Cardiolipin Biosynthesis CL(22:6(4Z,7Z,10Z,13Z,16Z,19Z)/20:3(11Z,14Z,17Z)/20:2(11Z,14Z)/20:3(11Z,14Z,17Z)) (SMP0249653)

Organism: Homo sapiens
Category: Metabolite Pathway / Metabolic

Description:
Cardiolipin (CL) is an important component of the inner mitochondrial membrane where it constitutes about 20% of the total lipid composition. It is essential for the optimal function of numerous enzymes that are involved in mitochondrial energy metabolism (Wikipedia). Cardiolipin biosynthesis occurs mainly in the mitochondria, but there also exists an alternative synthesis route for CDP-diacylglycerol that takes place in the endoplasmic reticulum. This second route may supplement this pathway. All membrane-localized enzymes are coloured dark green in the image. First, dihydroxyacetone phosphate (or glycerone phosphate) from glycolysis is used by the cytosolic enzyme glycerol-3-phosphate dehydrogenase [NAD(+)] to synthesize sn-glycerol 3-phosphate. Second, the mitochondrial outer membrane enzyme glycerol-3-phosphate acyltransferase esterifies an acyl-group to the sn-1 position of sn-glycerol 3-phosphate to form 1-acyl-sn-glycerol 3-phosphate (lysophosphatidic acid or LPA). Third, the enzyme 1-acyl-sn-glycerol-3-phosphate acyltransferase converts LPA into phosphatidic acid (PA or 1,2-diacyl-sn-glycerol 3-phosphate) by esterifying an acyl-group to the sn-2 position of the glycerol backbone. PA is then transferred to the inner mitochondrial membrane to continue cardiolipin synthesis. Fourth, magnesium-dependent phosphatidate cytidylyltransferase catalyzes the conversion of PA into CDP-diacylglycerol. Fifth, CDP-diacylglycerol--glycerol-3-phosphate 3-phosphatidyltransferase synthesizes phosphatidylglycerophosphate (PGP). Sixth, phosphatidylglycerophosphatase and protein-tyrosine phosphatase dephosphorylates PGP to form phosphatidylglycerol (PG). Last, cardiolipin synthase catalyzes the synthesis of cardiolipin by transferring a phosphatidyl group from a second CDP-diacylglycerol to PG. It requires a divalent metal cation cofactor.

Reactions among these elements:
1. Dihydroxyacetone phosphate + NADH => Glycerol 3-phosphate + NAD; enzyme: Glycerol-3-phosphate dehydrogenase [NAD(+)], cytoplasmic (GPD1)
2. Docosahexaenoyl-CoA + Glycerol 3-phosphate => Coenzyme A + LysoPA(22:6(4Z,7Z,10Z,13Z,16Z,19Z)/0:0); enzyme: Glycerol-3-phosphate acyltransferase (GPAM)

Proteins:
Glycerol-3-phosphate dehydrogenase [NAD(+)], cytoplasmic (GPD1, P21695); 1-Acyl-sn-glycerol-3-phosphate acyltransferase epsilon (AGPAT5, Q9NUQ2); Phosphatidate cytidylyltransferase 2 (CDS2, O95674); CDP-diacylglycerol--glycerol-3-phosphate 3-phosphatidyltransferase, mitochondrial (PGS1, Q32NB8); Phosphatidylglycerophosphatase and protein-tyrosine phosphatase 1 (PTPMT1, Q8WUK0); Cardiolipin synthase (CRLS1, Q9UJA2); Glycerol-3-phosphate acyltransferase

Genes in the diagram:
GPAM

Metabolites:
Coenzyme A; Cytidine monophosphate; Cytidine triphosphate; Dihydroxyacetone phosphate; Docosahexaenoyl-CoA; Eicosatrienoyl-CoA; Glycerol 3-phosphate; Hydrogen Ion; LysoPA(22:6(4Z,7Z,10Z,13Z,16Z,19Z)/0:0); NAD; NADH; PG(16:0/16:0); Phosphate; Pyrophosphate; Water

References:
PMID 16678169, PMID 21173190, PMID 22409430, PMID 18238778, PMID 16460752, PMID 24549054, PMID 7772607, PMID 14702039, PMID 17974005